One subsystem of Path2Models BMID000000141034, a genome-scale metabolic model of Desulfitobacterium hafniense (strain DCB-2 / DSM 10664): 2 reactions and 2 genes.
The model assigns no subsystems; reactions are grouped by the KEGG pathway of their KEGG reaction, so a group may be only a fragment of its pathway. Arrows are two-way because the pipeline did not curate directions.

- H(+) + CoA + N-acetyl demethylphosphinothricin <=> acetyl-CoA(4-) + demethyl-phosphinothricin in the intracellular. acetyl-CoA:demethylphosphinothricin N-acetyltransferase (EC 2.3.1.-), encoded by Dhaf_3022. KEGG R08871.
- kegg_C20440 + H2O <=> alpha-D-ribose 1,5-bisphosphate in the intracellular. alpha-D-Ribose-1,2-cyclic-phosphate-5-phosphate + H2O <=> D-Ribose 1,5-bisphosphate (EC 3.1.4.55), encoded by Dhaf_1876. KEGG R10205.

Subsystem: Phosphonate and phosphinate metabolism